dTDP-4-O-demethyl-beta-L-noviose biosynthesis in Bacteroides fragilis YCH46
Subsystem of Generated by homology with MetaCyc database (JunGeng/Microbiota-D3), a genome-scale metabolic model of Bacteroides fragilis YCH46. It holds 3 reactions and 9 genes.

- alpha-D-glucopyranose 1-phosphate + H+ + dTTP => dTDP-alpha-D-glucose + diphosphate in the system. glucose-1-phosphate thymidylyltransferase;dTDP-glucose pyrophosphorylase (EC 2.7.7.24), encoded by YP_098090.1 or YP_098378.1 or YP_099867.1 or YP_100941.1 or YP_100989.1.
- dTDP-alpha-D-glucose => dTDP-4-dehydro-6-deoxy-alpha-D-glucopyranose + H2O in the system. dTDP-glucose 4,6-dehydratase;dTDP-D-glucose 4,6-dehydratase;dTDP-glucose-4,6-dehydratase (EC 4.2.1.46), encoded by YP_098092.1 or YP_100988.1.
- dTDP-4-dehydro-6-deoxy-alpha-D-glucopyranose => dTDP-4-dehydro-beta-L-rhamnose in the system. dTDP-4-dehydro-6-deoxy-alpha-D-glucose 3,5-epimerase;dTDP-4-dehydrorhamnose 3,5-epimerase;dTDP-4-keto-6-deoxyglucose 3,5-epimerase;dTDP-4-dehydro-6-deoxy-glucose-3,5-epimerase;dTDP-alpha-L-rhamnose synthase (EC 5.1.3.13), encoded by YP_098091.1 or YP_099577.1.